One subsystem of SRR9206200.asm1 (Gibbons-Lab/2021_microbiome_course_data), a genome-scale metabolic model of an organism or community that the file does not name: 12 reactions and 10 genes.
The model file names no subsystems; reactions are grouped by the subsystem or pathway that their identifiers have in BiGG, VMH, KEGG or MetaCyc, so a group may be only a fragment of its pathway.

- D-Glucose 6-phosphate + Nicotinamide adenine dinucleotide phosphate <=> 6-phospho-D-glucono-1,5-lactone + H+ + Nicotinamide adenine dinucleotide phosphate - reduced in the cytosol. Glucose 6-phosphate dehydrogenase (EC 1.1.1.363, 1.1.1.49), no gene assigned.
- 6-phospho-D-glucono-1,5-lactone + H2O => 6-Phospho-D-gluconate + H+ in the cytosol. 6-phosphogluconolactonase (EC 3.1.1.31), encoded by k141_17_102.
- 6-Phospho-D-gluconate => 2-Dehydro-3-deoxy-D-gluconate 6-phosphate + H2O in the cytosol. 6-phosphogluconate dehydratase (EC 4.2.1.12), encoded by k141_26_32.
- 2-Dehydro-3-deoxy-D-gluconate 6-phosphate => Glyceraldehyde 3-phosphate + Pyruvate in the cytosol. 2-dehydro-3-deoxy-phosphogluconate aldolase (EC 4.1.2.14, 4.1.2.55), no gene assigned.
- Glyceraldehyde 3-phosphate + Sedoheptulose 7-phosphate <=> D-Erythrose 4-phosphate + D-Fructose 6-phosphate in the cytosol. Transaldolase (EC 2.2.1.2), encoded by k141_45_1.
- Sedoheptulose 1,7-bisphosphate <=> Dihydroxyacetone phosphate + D-Erythrose 4-phosphate in the cytosol. Sedoheptulose 1,7-bisphosphate D-glyceraldehyde-3-phosphate-lyase (EC 4.1.2.13), encoded by k141_24_174.
- D-Erythrose 4-phosphate + D-Xylulose 5-phosphate <=> D-Fructose 6-phosphate + Glyceraldehyde 3-phosphate in the cytosol. Transketolase (EC 2.2.1.1), encoded by k141_59_40.
- Alpha-D-Ribose 5-phosphate + D-Xylulose 5-phosphate <=> Glyceraldehyde 3-phosphate + Sedoheptulose 7-phosphate in the cytosol. Transketolase (EC 2.2.1.1), encoded by k141_59_40.
- ATP + Sedoheptulose 7-phosphate => ADP + H+ + Sedoheptulose 1,7-bisphosphate in the cytosol. Phosphofructokinase (s7p) (EC 2.7.1.11), encoded by k141_42_144 or k141_55_108.
- D-Glucose 6-phosphate <=> Beta D glucose 6 phosphate in the cytosol. Glucose 6 phosphate isomerase (EC 5.1.3.15, 5.3.1.9), encoded by k141_55_5.
- Alpha-D-Ribose 5-phosphate <=> D-Ribulose 5-phosphate in the cytosol. Ribose-5-phosphate isomerase (EC 5.3.1.6), encoded by k141_18_39.
- D-Ribulose 5-phosphate <=> D-Xylulose 5-phosphate in the cytosol. Ribulose 5-phosphate 3-epimerase (EC 5.1.3.1), encoded by k141_18_68.

Genes: k141_26_32, k141_24_174, k141_55_5, k141_42_144, k141_55_108, k141_17_102, k141_18_68, k141_18_39, k141_45_1, k141_59_40

Subsystem: Pentose phosphate pathway